Path2Models BMID000000142389: Biosynthesis of vancomycin group antibiotics
Organism: Arthrospira platensis (strain NIES-39 / IAM M-135)
1 reaction and 2 genes.
The model assigns no subsystems; reactions are grouped by the KEGG pathway of their KEGG reaction, so a group may be only a fragment of its pathway. Arrows are two-way because the pipeline did not curate directions.

1. dTDPglucose 4,6-hydro-lyase, EC 4.2.1.46
   H2O + dTDP-4-dehydro-6-deoxy-alpha-D-glucose <-> dTDP-alpha-D-glucose  (intracellular)
   Genes: NIES39_O01640 or NIES39_O04360

Genes: NIES39_O01640, NIES39_O04360